One subsystem of AGORA2 Streptococcus agalactiae GB00190, a genome-scale metabolic model of Streptococcus agalactiae GB00190, version 2.01: 474 reactions and 135 genes (part 3 of 3).

310. beta-glucuronidase reaction product export Norverapamil
   Norverapamil [cytosol] -> Norverapamil [extracellular space]

311. transport of D-Glucuronate N-Hydroxylated Phenacetin Glucuronide
   N-Hydroxylated Phenacetin Glucuronide [extracellular space] -> N-Hydroxylated Phenacetin Glucuronide [cytosol]
   Genes: 1154905.3.189_58.peg or 1154905.3.190_58.peg or 1154905.3.191_58.peg

312. beta-glucuronidase reaction product export N-Hydroxylated Phenacetin
   N-Hydroxylated Phenacetin [cytosol] -> N-Hydroxylated Phenacetin [extracellular space]

313. O2 transport in via diffusion
   O2 [extracellular space] -> O2 [cytosol]

314. transport of D-Glucuronate O-Desmethylepigalantamine Glucuronide
   O-Desmethylepigalantamine Glucuronide [extracellular space] -> O-Desmethylepigalantamine Glucuronide [cytosol]
   Genes: 1154905.3.189_58.peg or 1154905.3.190_58.peg or 1154905.3.191_58.peg

315. beta-glucuronidase reaction product export O-Desmethylepigalantamine
   O-Desmethylepigalantamine [cytosol] -> O-Desmethylepigalantamine [extracellular space]

316. transport of D-Glucuronate O-Desmethylgalantamine Glucuronide
   O-Desmethylgalantamine Glucuronide [extracellular space] -> O-Desmethylgalantamine Glucuronide [cytosol]
   Genes: 1154905.3.189_58.peg or 1154905.3.190_58.peg or 1154905.3.191_58.peg

317. beta-glucuronidase reaction product export O-Desmethylgalantamine
   O-Desmethylgalantamine [cytosol] -> O-Desmethylgalantamine [extracellular space]

318. transport of D-Glucuronate Etravarine Monohydroxylated Glucuronide (M7)
   Etravarine Monohydroxylated Glucuronide (M7) [extracellular space] -> Etravarine Monohydroxylated Glucuronide (M7) [cytosol]
   Genes: 1154905.3.189_58.peg or 1154905.3.190_58.peg or 1154905.3.191_58.peg

319. beta-glucuronidase reaction product export Etravarine Monohydroxylated (M1  M2  M3)
   Etravarine Monohydroxylated (M1, M2, M3) [cytosol] -> Etravarine Monohydroxylated (M1, M2, M3) [extracellular space]

320. transport of D-Glucuronate Phenobarbital O-Glucuronide
   Phenobarbital O-Glucuronide [extracellular space] -> Phenobarbital O-Glucuronide [cytosol]
   Genes: 1154905.3.189_58.peg or 1154905.3.190_58.peg or 1154905.3.191_58.peg

321. beta-glucuronidase reaction product export P-Hydroxyphenobarbital
   P-Hydroxyphenobarbital [cytosol] -> P-Hydroxyphenobarbital [extracellular space]

322. L-phenylalanine reversible transport via proton symport
   H+ [extracellular space] + L-phenylalanine [extracellular space] <-> H+ [cytosol] + L-phenylalanine [cytosol]
   MetaNetX MNXR29122

323. transport of D-Glucuronate 3-(3-hydroxyphenyl)propionate glucuronide
   3-(3-Hydroxyphenyl)Propionate Glucuronide [extracellular space] -> 3-(3-Hydroxyphenyl)Propionate Glucuronide [cytosol]
   Genes: 1154905.3.189_58.peg or 1154905.3.190_58.peg or 1154905.3.191_58.peg

324. beta-glucuronidase reaction product export 3-(3-hydroxyphenyl)propionate
   p-hydroxyphenylpropionic acid [cytosol] -> p-hydroxyphenylpropionic acid [extracellular space]

325. transport of D-Glucuronate Phenacetin Glucuronide
   Phenacetin Glucuronide [extracellular space] -> Phenacetin Glucuronide [cytosol]
   Genes: 1154905.3.189_58.peg or 1154905.3.190_58.peg or 1154905.3.191_58.peg

326. phosphate transport via ABC system, EC 3.6.3.27
   ATP [cytosol] + H2O [cytosol] + phosphate [extracellular space] -> ADP [cytosol] + H+ [cytosol] + 2 phosphate [cytosol]
   Genes: (SAG0314_RS110575 or SAG0314_RS117360) and (SAG0314_RS117365 or SAG0314_RS110570) and (SAG0314_RS110560 or SAG0314_RS117380 or SAG0314_RS117375) and (SAG0314_RS117370 or SAG0314_RS110565)
   MetaNetX MNXR4293

327. Pantothenate transport via ECF transporter
   ATP [cytosol] + H2O [cytosol] + (R)-Pantothenate [extracellular space] -> ADP [cytosol] + H+ [cytosol] + phosphate [cytosol] + (R)-Pantothenate [cytosol]
   Genes: 1154905.3.557.peg

328. transport of D-Glucuronate Probenecid Acyl Beta-D-Glucuronide
   Probenecid Acyl Beta-D-Glucuronide [extracellular space] -> Probenecid Acyl Beta-D-Glucuronide [cytosol]
   Genes: 1154905.3.189_58.peg or 1154905.3.190_58.peg or 1154905.3.191_58.peg

329. beta-glucuronidase reaction product export Probenecid
   Probenecid [cytosol] -> Probenecid [extracellular space]

330. transport of D-Glucuronate Prontosil Glucuronide
   Prontosil Glucuronide [extracellular space] -> Prontosil Glucuronide [cytosol]
   Genes: 1154905.3.189_58.peg or 1154905.3.190_58.peg or 1154905.3.191_58.peg

331. beta-glucuronidase reaction product export Prontosil
   Prontosil [cytosol] -> Prontosil [extracellular space]

332. transport of D-Glucuronate Propranolol Glucuronide
   Propranolol Glucuronide [extracellular space] -> Propranolol Glucuronide [cytosol]
   Genes: 1154905.3.189_58.peg or 1154905.3.190_58.peg or 1154905.3.191_58.peg

333. beta-glucuronidase reaction product export Propranolol
   Propranolol [cytosol] -> Propranolol [extracellular space]

334. L-proline transport via ABC system
   ATP [cytosol] + H2O [cytosol] + L-proline [extracellular space] -> ADP [cytosol] + H+ [cytosol] + phosphate [cytosol] + L-proline [cytosol]
   Genes: SAG0314_RS116075 or SAG0314_RS0110010
   MetaNetX MNXR4453

335. transport of D-Glucuronate Paroxetine Mii Glucuronide
   Paroxetine Mii Glucuronide [extracellular space] -> Paroxetine Mii Glucuronide [cytosol]
   Genes: 1154905.3.189_58.peg or 1154905.3.190_58.peg or 1154905.3.191_58.peg

336. beta-glucuronidase reaction product export Paroxetine Mii
   Paroxetine Mii [cytosol] -> Paroxetine Mii [extracellular space]

337. transport of D-Glucuronate Paroxetine Mi Glucuronide
   Paroxetine Mi Glucuronide [extracellular space] -> Paroxetine Mi Glucuronide [cytosol]
   Genes: 1154905.3.189_58.peg or 1154905.3.190_58.peg or 1154905.3.191_58.peg

338. beta-glucuronidase reaction product export Paroxetine Mi
   Paroxetine Mi [cytosol] -> Paroxetine Mi [extracellular space]

339. Putrescine-ABC transport, EC 3.6.3.31
   ATP [cytosol] + H2O [cytosol] + Putrescine [extracellular space] -> ADP [cytosol] + H+ [cytosol] + phosphate [cytosol] + Putrescine [cytosol]
   Genes: unknown genes and SAG0314_RS116815 and SAG0314_RS116805 and SAG0314_RS116800 and SAG0314_RS116810 and unknown gene
   MetaNetX MNXR29076

340. transport of D-Glucuronate pitavastatin-glucuronide
   pitavastatin-glucuronide [extracellular space] -> pitavastatin-glucuronide [cytosol]
   Genes: 1154905.3.189_58.peg or 1154905.3.190_58.peg or 1154905.3.191_58.peg

341. beta-glucuronidase reaction product export pitavastatin
   pitavastatin [cytosol] -> pitavastatin [extracellular space]

342. transport of D-Glucuronate pravastatin glucuronide
   pravastatin glucuronide [extracellular space] -> pravastatin glucuronide [cytosol]
   Genes: 1154905.3.189_58.peg or 1154905.3.190_58.peg or 1154905.3.191_58.peg

343. beta-glucuronidase reaction product export pravastatin
   pravastatin [cytosol] -> pravastatin [extracellular space]

344. Ubiquinone-8 uptake via ABC transporter
   ATP [cytosol] + H2O [cytosol] + Ubiquinone-8 [extracellular space] -> ADP [cytosol] + H+ [cytosol] + phosphate [cytosol] + Ubiquinone-8 [cytosol]

345. transport of D-Glucuronate Lactam N-Glucuronide Of R406
   Lactam N-Glucuronide Of R406 [extracellular space] -> Lactam N-Glucuronide Of R406 [cytosol]
   Genes: 1154905.3.189_58.peg or 1154905.3.190_58.peg or 1154905.3.191_58.peg

346. beta-glucuronidase reaction product export R406
   R406 [cytosol] -> R406 [extracellular space]

347. transport of D-Glucuronate Glucuronide R529
   Glucuronide R529 [extracellular space] -> Glucuronide R529 [cytosol]
   Genes: 1154905.3.189_58.peg or 1154905.3.190_58.peg or 1154905.3.191_58.peg

348. beta-glucuronidase reaction product export R529
   R529 [cytosol] -> R529 [extracellular space]

349. Transport of regorafenib-glucuronide
   regorafenib-N-ß-glucuronide [extracellular space] -> regorafenib-N-ß-glucuronide [cytosol]
   Genes: 1154905.3.189_58.peg or 1154905.3.190_58.peg or 1154905.3.191_58.peg

350. beta-glucuronidase reaction product export regorafenib
   Regorafenib [cytosol] -> Regorafenib [extracellular space]

351. transport of D-Glucuronate Repaglinide Acyl-Beta-D-Glucuronide
   Repaglinide Acyl-Beta-D-Glucuronide [extracellular space] -> Repaglinide Acyl-Beta-D-Glucuronide [cytosol]
   Genes: 1154905.3.189_58.peg or 1154905.3.190_58.peg or 1154905.3.191_58.peg

352. beta-glucuronidase reaction product export Repaglinide
   Repaglinide [cytosol] -> Repaglinide [extracellular space]

353. riboflavin transport in via proton symport reversible
   H+ [extracellular space] + Riboflavin [extracellular space] <-> H+ [cytosol] + Riboflavin [cytosol]
   Genes: SAG0314_RS113060
   MetaNetX MNXR4624

354. Riboflavin Transport (ATP Dependent)
   ATP [cytosol] + H2O [cytosol] + Riboflavin [extracellular space] -> ADP [cytosol] + H+ [cytosol] + phosphate [cytosol] + Riboflavin [cytosol]
   Genes: 1154905.3.1367.peg
   MetaNetX MNXR104031

355. transport of D-Glucuronate SKF 104557 Carbamyl Glucuronide
   SKF 104557 Carbamyl Glucuronide [extracellular space] -> SKF 104557 Carbamyl Glucuronide [cytosol]
   Genes: 1154905.3.189_58.peg or 1154905.3.190_58.peg or 1154905.3.191_58.peg

356. beta-glucuronidase reaction product export SKF 104557  (N-Despropyl Ropinirole)
   SKF 104557 (N-Despropyl Ropinirole) [cytosol] -> SKF 104557 (N-Despropyl Ropinirole) [extracellular space]

357. transport of D-Glucuronate SKF 96990 Glucuronide
   SKF 96990 Glucuronide [extracellular space] -> SKF 96990 Glucuronide [cytosol]
   Genes: 1154905.3.189_58.peg or 1154905.3.190_58.peg or 1154905.3.191_58.peg

358. beta-glucuronidase reaction product export SKF 96990
   SKF 96990 [cytosol] -> SKF 96990 [extracellular space]

359. transport of D-Glucuronate SKF 89124 Glucuronide
   SKF 89124 Glucuronide [extracellular space] -> SKF 89124 Glucuronide [cytosol]
   Genes: 1154905.3.189_58.peg or 1154905.3.190_58.peg or 1154905.3.191_58.peg

360. beta-glucuronidase reaction product export Hydroxy Ropinirole
   Hydroxy Ropinirole [cytosol] -> Hydroxy Ropinirole [extracellular space]

361. transport of D-Glucuronate rosuvastatin-glucuronide
   rosuvastatin-glucuronide [extracellular space] -> rosuvastatin-glucuronide [cytosol]
   Genes: 1154905.3.189_58.peg or 1154905.3.190_58.peg or 1154905.3.191_58.peg

362. beta-glucuronidase reaction product export rosuvastatin
   rosuvastatin [cytosol] -> rosuvastatin [extracellular space]

363. transport of D-Glucuronate R-6-Hydroxywarfarin Glucuronate
   R-6-Hydroxywarfarin Glucuronate [extracellular space] -> R-6-Hydroxywarfarin Glucuronate [cytosol]
   Genes: 1154905.3.189_58.peg or 1154905.3.190_58.peg or 1154905.3.191_58.peg

364. beta-glucuronidase reaction product export R-6-Hydroxywarfarin
   R-6-Hydroxywarfarin [cytosol] -> R-6-Hydroxywarfarin [extracellular space]

365. transport of D-Glucuronate R-7-Hydroxy Warfarin Glucuronate
   R-7-Hydroxy Warfarin Glucuronate [extracellular space] -> R-7-Hydroxy Warfarin Glucuronate [cytosol]
   Genes: 1154905.3.189_58.peg or 1154905.3.190_58.peg or 1154905.3.191_58.peg

366. beta-glucuronidase reaction product export R-7-Hydroxywarfarin
   R-7-Hydroxywarfarin [cytosol] -> R-7-Hydroxywarfarin [extracellular space]

367. transport of D-Glucuronate R-8-Hydroxywarfarin Glucuronate
   R-8-Hydroxywarfarin Glucuronate [extracellular space] -> R-8-Hydroxywarfarin Glucuronate [cytosol]
   Genes: 1154905.3.189_58.peg or 1154905.3.190_58.peg or 1154905.3.191_58.peg

368. beta-glucuronidase reaction product export R-8-Hydroxywarfarin
   R-8-Hydroxywarfarin [cytosol] -> R-8-Hydroxywarfarin [extracellular space]

369. salicin transport via PEP:Pyr PTS
   Phosphoenolpyruvate [cytosol] + Salicin [extracellular space] -> Pyruvate [cytosol] + Salicin 6-phosphate [cytosol]
   Genes: (SAG0314_RS112735 or SAG0314_RS118290) and unknown gene and (SAG0314_RS112735 or SAG0314_RS118290) and (SAG0314_RS118290 or SAG0314_RS112735) and SAG0314_RS118140
   MetaNetX MNXR55898

370. D sorbitol transport via PEPPyr PTS
   Phosphoenolpyruvate [cytosol] + D-glucitol [extracellular space] -> Pyruvate [cytosol] + D-Sorbitol 6-phosphate [cytosol]
   Genes: unknown genes and SAG0314_RS118140
   MetaNetX MNXR4785

371. beta-glucuronidase reaction product export Sb-611855 (Intermediate Of M3)
   Sb-611855 (Intermediate Of M3) [cytosol] -> Sb-611855 (Intermediate Of M3) [extracellular space]

372. beta-glucuronidase reaction product export Sb_Y (Intermediate Of M4)
   Sb_Y (Intermediate Of M4) [cytosol] -> Sb_Y (Intermediate Of M4) [extracellular space]

373. transport of D-Glucuronate SCH 488128
   SCH 488128 [extracellular space] -> SCH 488128 [cytosol]
   Genes: 1154905.3.189_58.peg or 1154905.3.190_58.peg or 1154905.3.191_58.peg

374. transport of D-Glucuronate SCH 57871 Glucuronide
   SCH 57871 Glucuronide [extracellular space] -> SCH 57871 Glucuronide [cytosol]
   Genes: 1154905.3.189_58.peg or 1154905.3.190_58.peg or 1154905.3.191_58.peg

375. beta-glucuronidase reaction product export SCH 57871
   SCH 57871 [cytosol] -> SCH 57871 [extracellular space]

376. L-serine reversible transport via proton symport
   H+ [extracellular space] + L-serine [extracellular space] <-> H+ [cytosol] + L-serine [cytosol]
   MetaNetX MNXR104352

377. transport of D-Glucuronate Nw 1689 Acyl Glucuronide
   Nw 1689 Acyl Glucuronide [extracellular space] -> Nw 1689 Acyl Glucuronide [cytosol]
   Genes: 1154905.3.189_58.peg or 1154905.3.190_58.peg or 1154905.3.191_58.peg

378. beta-glucuronidase reaction product export Nw 1689 (N-Dealkylated Safinamide)
   Nw 1689 (N-Dealkylated Safinamide) [cytosol] -> Nw 1689 (N-Dealkylated Safinamide) [extracellular space]

379. transport of D-Glucuronate Sulfathiazole Glucuronide
   Sulfathiazole Glucuronide [extracellular space] -> Sulfathiazole Glucuronide [cytosol]
   Genes: 1154905.3.189_58.peg or 1154905.3.190_58.peg or 1154905.3.191_58.peg

380. beta-glucuronidase reaction product export Sulfathiazole
   Sulfathiazole [cytosol] -> Sulfathiazole [extracellular space]

381. transport of D-Glucuronate simvastatin-acyl-glucuronide
   simvastatin-acyl-glucuronide [extracellular space] -> simvastatin-acyl-glucuronide [cytosol]
   Genes: 1154905.3.189_58.peg or 1154905.3.190_58.peg or 1154905.3.191_58.peg

382. transport of D-Glucuronate 2-Sulfamoylacetylphenol Glucuronide
   2-Sulfamoylacetylphenol Glucuronide [extracellular space] -> 2-Sulfamoylacetylphenol Glucuronide [cytosol]
   Genes: 1154905.3.189_58.peg or 1154905.3.190_58.peg or 1154905.3.191_58.peg

383. beta-glucuronidase reaction product export 2-Sulfamoylacetylphenol
   2-Sulfamoylacetylphenol [cytosol] -> 2-Sulfamoylacetylphenol [extracellular space]

384. beta-glucuronidase reaction product export simvastatin dihydroxy acid form
   simvastatin dihydroxy acid form [cytosol] -> simvastatin dihydroxy acid form [extracellular space]

385. transport of D-Glucuronate SN38 glucuronide
   SN38 glucuronide [extracellular space] -> SN38 glucuronide [cytosol]
   Genes: 1154905.3.189_58.peg or 1154905.3.190_58.peg or 1154905.3.191_58.peg

386. beta-glucuronidase reaction product export SN-38 (active metabolite of irinotecan)
   SN-38 [cytosol] -> SN-38 [extracellular space]

387. sulfate transport in via proton symport
   H+ [extracellular space] + sulfate [extracellular space] <-> H+ [cytosol] + sulfate [cytosol]
   MetaNetX MNXR4870

388. spermidine transport via ABC system, EC 3.6.3.31
   ATP [cytosol] + H2O [cytosol] + Spermidine [extracellular space] -> ADP [cytosol] + H+ [cytosol] + phosphate [cytosol] + Spermidine [cytosol]
   Genes: SAG0314_RS116800 and SAG0314_RS116810 and unknown genes and SAG0314_RS116815 and SAG0314_RS116805 and unknown gene
   MetaNetX MNXR29075

389. transport of D-Glucuronate Sulfinpyrazone Glucuronide
   Sulfinpyrazone Glucuronide [extracellular space] -> Sulfinpyrazone Glucuronide [cytosol]
   Genes: 1154905.3.189_58.peg or 1154905.3.190_58.peg or 1154905.3.191_58.peg

390. transport of D-Glucuronate Sulfinpyrazone Sulfone Glucuronide
   Sulfinpyrazone Sulfone Glucuronide [extracellular space] -> Sulfinpyrazone Sulfone Glucuronide [cytosol]
   Genes: 1154905.3.189_58.peg or 1154905.3.190_58.peg or 1154905.3.191_58.peg

391. beta-glucuronidase reaction product export Sulfinpyrazone Sulfone
   Sulfinpyrazone Sulfone [cytosol] -> Sulfinpyrazone Sulfone [extracellular space]

392. beta-glucuronidase reaction product export Sulfinpyrazone
   Sulfinpyrazone [cytosol] -> Sulfinpyrazone [extracellular space]

393. transport of D-Glucuronate Sitagliptin M3 (Ether Glucuronide Conjugate Of A Hydroxylated Derivative)
   Sitagliptin M3 (Ether Glucuronide Conjugate Of A Hydroxylated Derivative) [extracellular space] -> Sitagliptin M3 (Ether Glucuronide Conjugate Of A Hydroxylated Derivative) [cytosol]
   Genes: 1154905.3.189_58.peg or 1154905.3.190_58.peg or 1154905.3.191_58.peg

394. transport of D-Glucuronate Sitagliptin M4 (N-Carbomyl Glucuronide Conjugate)
   Sitagliptin M4 (N-Carbomyl Glucuronide Conjugate) [extracellular space] -> Sitagliptin M4 (N-Carbomyl Glucuronide Conjugate) [cytosol]
   Genes: 1154905.3.189_58.peg or 1154905.3.190_58.peg or 1154905.3.191_58.peg

395. beta-glucuronidase reaction product export Sitagliptin
   Sitagliptin [cytosol] -> Sitagliptin [extracellular space]

396. Succinate transport via diffusion
   Succinate [cytosol] <-> Succinate [extracellular space]

397. sucrose transport via PEP:Pyr PTS, EC 2.7.1.69
   Phosphoenolpyruvate [cytosol] + Sucrose [extracellular space] -> Pyruvate [cytosol] + Sucrose 6-phosphate [cytosol]
   Genes: unknown gene and SAG0314_RS112190 and SAG0314_RS118140 and SAG0314_RS112190
   MetaNetX MNXR4963

398. transport of D-Glucuronate S-4-Hydroxywarfarin Glucuronate
   S-4-Hydroxywarfarin Glucuronate [extracellular space] -> S-4-Hydroxywarfarin Glucuronate [cytosol]
   Genes: 1154905.3.189_58.peg or 1154905.3.190_58.peg or 1154905.3.191_58.peg

399. beta-glucuronidase reaction product export S-4-Hydroxywarfarin
   S-4-Hydroxywarfarin [cytosol] -> S-4-Hydroxywarfarin [extracellular space]

400. transport of D-Glucuronate S-6-Hydroxywarfarin Glucuronate
   S-6-Hydroxywarfarin Glucuronate [extracellular space] -> S-6-Hydroxywarfarin Glucuronate [cytosol]
   Genes: 1154905.3.189_58.peg or 1154905.3.190_58.peg or 1154905.3.191_58.peg

401. beta-glucuronidase reaction product export S-6-Hydroxywarfarin
   S-6-Hydroxywarfarin [cytosol] -> S-6-Hydroxywarfarin [extracellular space]

402. transport of D-Glucuronate N-(2-Methyl-3-Chlorophenyl)-Anthranilic Acid
   N-(2-Methyl-3-Chlorophenyl)-Anthranilic Acid [extracellular space] -> N-(2-Methyl-3-Chlorophenyl)-Anthranilic Acid [cytosol]
   Genes: 1154905.3.189_58.peg or 1154905.3.190_58.peg or 1154905.3.191_58.peg

403. transport of D-Glucuronate Troglitazone Glucuronide
   Troglitazone Glucuronide [extracellular space] -> Troglitazone Glucuronide [cytosol]
   Genes: 1154905.3.189_58.peg or 1154905.3.190_58.peg or 1154905.3.191_58.peg

404. beta-glucuronidase reaction product export Troglitazone
   Troglitazone [cytosol] -> Troglitazone [extracellular space]

405. thiamine transport via ABC system
   ATP [cytosol] + H2O [cytosol] + Thiamin [extracellular space] -> ADP [cytosol] + H+ [cytosol] + phosphate [cytosol] + Thiamin [cytosol]
   Genes: 1154905.3.312.peg
   MetaNetX MNXR5051

406. L-threonine reversible transport via proton symport
   H+ [extracellular space] + L-threonine [extracellular space] <-> H+ [cytosol] + L-threonine [cytosol]
   MetaNetX MNXR5067

407. beta-glucuronidase reaction product export thiomethyl-sulphoxide-conjugate-acetaminophen
   thiomethyl-sulphoxide-conjugate-acetaminophen [cytosol] -> thiomethyl-sulphoxide-conjugate-acetaminophen [extracellular space]

408. beta-glucuronidase reaction product export Tolfenamic Acid 1A
   Tolfenamic Acid 1A [cytosol] -> Tolfenamic Acid 1A [extracellular space]

409. beta-glucuronidase reaction product export Tolfenamic Acid 1B
   Tolfenamic Acid 1B [cytosol] -> Tolfenamic Acid 1B [extracellular space]

410. beta-glucuronidase reaction product export Tolfenamic Acid 1X
   Tolfenamic Acid 1X [cytosol] -> Tolfenamic Acid 1X [extracellular space]

411. beta-glucuronidase reaction product export Tolfenamic Acid 2A
   Tolfenamic Acid 2A [cytosol] -> Tolfenamic Acid 2A [extracellular space]

412. beta-glucuronidase reaction product export Tolfenamic Acid 2
   Tolfenamic Acid 2 [cytosol] -> Tolfenamic Acid 2 [extracellular space]

413. beta-glucuronidase reaction product export Tolfenamic Acid 3
   Tolfenamic Acid 3 [cytosol] -> Tolfenamic Acid 3 [extracellular space]

414. beta-glucuronidase reaction product export Tolfenamic Acid 4
   Tolfenamic Acid 4 [cytosol] -> Tolfenamic Acid 4 [extracellular space]

415. transport of D-Glucuronate N-(2-Hydroxymethyl-3-Chlorophenyl)-Anthranilic Acid
   N-(2-Hydroxymethyl-3-Chlorophenyl)-Anthranilic Acid [extracellular space] -> N-(2-Hydroxymethyl-3-Chlorophenyl)-Anthranilic Acid [cytosol]
   Genes: 1154905.3.189_58.peg or 1154905.3.190_58.peg or 1154905.3.191_58.peg

416. transport of D-Glucuronate N-(2-Hydroxymethyl-3-Chloro-4-Hydroxyphenyl)-Anthranilic Acid
   N-(2-Hydroxymethyl-3-Chloro-4-Hydroxyphenyl)-Anthranilic Acid [extracellular space] -> N-(2-Hydroxymethyl-3-Chloro-4-Hydroxyphenyl)-Anthranilic Acid [cytosol]
   Genes: 1154905.3.189_58.peg or 1154905.3.190_58.peg or 1154905.3.191_58.peg

417. transport of D-Glucuronate N-(2-Formyl-3-Chlorophenyl) Anthranilic Acid
   N-(2-Formyl-3-Chlorophenyl) Anthranilic Acid [extracellular space] -> N-(2-Formyl-3-Chlorophenyl) Anthranilic Acid [cytosol]
   Genes: 1154905.3.189_58.peg or 1154905.3.190_58.peg or 1154905.3.191_58.peg

418. transport of D-Glucuronate Tolfenamic Acid M4A
   Tolfenamic Acid M4A [extracellular space] -> Tolfenamic Acid M4A [cytosol]
   Genes: 1154905.3.189_58.peg or 1154905.3.190_58.peg or 1154905.3.191_58.peg

419. transport of D-Glucuronate N-(2-Methyl-3- Chloro-4-Hydroxyphenyl)-Anthranilic Acid
   N-(2-Methyl-3- Chloro-4-Hydroxyphenyl)-Anthranilic Acid [extracellular space] -> N-(2-Methyl-3- Chloro-4-Hydroxyphenyl)-Anthranilic Acid [cytosol]
   Genes: 1154905.3.189_58.peg or 1154905.3.190_58.peg or 1154905.3.191_58.peg

420. transport of D-Glucuronate Tolfenamic Acid M5A
   Tolfenamic Acid M5A [extracellular space] -> Tolfenamic Acid M5A [cytosol]
   Genes: 1154905.3.189_58.peg or 1154905.3.190_58.peg or 1154905.3.191_58.peg

421. transport of D-Glucuronate Tolfenamic Acid M5B
   Tolfenamic Acid M5B [extracellular space] -> Tolfenamic Acid M5B [cytosol]
   Genes: 1154905.3.189_58.peg or 1154905.3.190_58.peg or 1154905.3.191_58.peg

422. transport of D-Glucuronate N-(2-Carboxy-3-Chlorophenyl)-Anthranilic Acid
   N-(2-Carboxy-3-Chlorophenyl)-Anthranilic Acid [extracellular space] -> N-(2-Carboxy-3-Chlorophenyl)-Anthranilic Acid [cytosol]
   Genes: 1154905.3.189_58.peg or 1154905.3.190_58.peg or 1154905.3.191_58.peg

423. transport of D-Glucuronate N-(2-Methyl-3-Chloro-4-Metoxyphenyl)-Anthranilic Acid
   N-(2-Methyl-3-Chloro-4-Metoxyphenyl)-Anthranilic Acid [extracellular space] -> N-(2-Methyl-3-Chloro-4-Metoxyphenyl)-Anthranilic Acid [cytosol]
   Genes: 1154905.3.189_58.peg or 1154905.3.190_58.peg or 1154905.3.191_58.peg

424. beta-glucuronidase reaction product export Tolfenamic Acid
   Tolfenamic Acid [cytosol] -> Tolfenamic Acid [extracellular space]

425. transport of D-Glucuronate Telmisartan Glucuronide
   Telmisartan Glucuronide [extracellular space] -> Telmisartan Glucuronide [cytosol]
   Genes: 1154905.3.189_58.peg or 1154905.3.190_58.peg or 1154905.3.191_58.peg

426. beta-glucuronidase reaction product export Telmisartan
   Telmisartan [cytosol] -> Telmisartan [extracellular space]

427. beta-glucuronidase reaction product export thiomethyl-conjugate-acetaminophen
   thiomethyl-conjugate-acetaminophen [cytosol] -> thiomethyl-conjugate-acetaminophen [extracellular space]

428. transport of D-Glucuronate Tolcapone N-Acetyl Amino Glucuronide
   Tolcapone N-Acetyl Amino Glucuronide [extracellular space] -> Tolcapone N-Acetyl Amino Glucuronide [cytosol]
   Genes: 1154905.3.189_58.peg or 1154905.3.190_58.peg or 1154905.3.191_58.peg

429. beta-glucuronidase reaction product export Tolcapone N-Acetyl Amino Metabolite
   Tolcapone N-Acetyl Amino Metabolite [cytosol] -> Tolcapone N-Acetyl Amino Metabolite [extracellular space]

430. transport of D-Glucuronate Tolcapone Amine Glucuronide
   Tolcapone Amine Glucuronide [extracellular space] -> Tolcapone Amine Glucuronide [cytosol]
   Genes: 1154905.3.189_58.peg or 1154905.3.190_58.peg or 1154905.3.191_58.peg

431. beta-glucuronidase reaction product export Tolcapone Amine Derivative
   Tolcapone Amine Derivative [cytosol] -> Tolcapone Amine Derivative [extracellular space]

432. transport of D-Glucuronate Tolcapone 3-Beta-D-Glucuronide
   Tolcapone 3-Beta-D-Glucuronide [extracellular space] -> Tolcapone 3-Beta-D-Glucuronide [cytosol]
   Genes: 1154905.3.189_58.peg or 1154905.3.190_58.peg or 1154905.3.191_58.peg

433. beta-glucuronidase reaction product export Tolcapone?è
   Tolcapone [cytosol] -> Tolcapone [extracellular space]

434. beta-glucuronidase reaction product export Tempol Hydroxylamine
   Tempol Hydroxylamine [cytosol] -> Tempol Hydroxylamine [extracellular space]

435. transport of D-Glucuronate Tempol 1-O-Glucuronide And 4-O-Glucoside
   Tempol 1-O-Glucuronide And 4-O-Glucoside [extracellular space] -> Tempol 1-O-Glucuronide And 4-O-Glucoside [cytosol]
   Genes: 1154905.3.189_58.peg or 1154905.3.190_58.peg or 1154905.3.191_58.peg

436. transport of D-Glucuronate Tempol 4-O-Glucuronide
   Tempol 4-O-Glucuronide [extracellular space] -> Tempol 4-O-Glucuronide [cytosol]
   Genes: 1154905.3.189_58.peg or 1154905.3.190_58.peg or 1154905.3.191_58.peg

437. beta-glucuronidase reaction product export Tempol 4-O-Glucoside
   Tempol 4-O-Glucoside [cytosol] -> Tempol 4-O-Glucoside [extracellular space]

438. trehalose transport via PEP:Pyr PTS, EC 2.7.1.69
   Phosphoenolpyruvate [cytosol] + Trehalose [extracellular space] -> Pyruvate [cytosol] + alpha,alpha-Trehalose 6-phosphate [cytosol]
   Genes: SAG0314_RS113930 and unknown gene and SAG0314_RS113930 and SAG0314_RS118140
   MetaNetX MNXR5126

439. L-tryptophan reversible transport via proton symport
   H+ [extracellular space] + L-tryptophan [extracellular space] <-> H+ [cytosol] + L-tryptophan [cytosol]
   MetaNetX MNXR5145

440. transport of D-Glucuronate thiomethyl-sulphoxide-acetaminophen-glucuronide
   thiomethyl-sulphoxide-acetaminophen-glucuronide [extracellular space] -> thiomethyl-sulphoxide-acetaminophen-glucuronide [cytosol]
   Genes: 1154905.3.189_58.peg or 1154905.3.190_58.peg or 1154905.3.191_58.peg

441. L-tyrosine reversible transport via proton symport
   H+ [extracellular space] + L-tyrosine [extracellular space] <-> H+ [cytosol] + L-tyrosine [cytosol]
   MetaNetX MNXR5180

442. uracil transport in via proton symport
   H+ [extracellular space] + uracil [extracellular space] -> H+ [cytosol] + uracil [cytosol]
   Genes: SAG0314_RS116620

443. L-valine transport via ABC system
   ATP [cytosol] + H2O [cytosol] + L-valine [extracellular space] -> ADP [cytosol] + H+ [cytosol] + phosphate [cytosol] + L-valine [cytosol]
   Genes: 1154905.3.1641_22.peg or 1154905.3.1642_23.peg or 1154905.3.1643_26.peg or 1154905.3.1644_25.peg or 1154905.3.1645_24.peg
   MetaNetX MNXR5322

444. L-Valine Transport via Diffusion (Extracellular to Cytosol)
   L-valine [extracellular space] <-> L-valine [cytosol]
   Genes: 1154905.3.1794_29.peg
   MetaNetX MNXR105190

445. L valine transport in via proton symport
   H+ [extracellular space] + L-valine [extracellular space] -> H+ [cytosol] + L-valine [cytosol]
   Genes: SAG0314_RS111935 or SAG0314_RS111570

446. L-Valine Transport in via Sodium Symport
   Sodium [extracellular space] + L-valine [extracellular space] -> Sodium [cytosol] + L-valine [cytosol]
   Genes: 1154905.3.1590_27.peg
   MetaNetX MNXR105189

447. xanthine transport in via proton symport
   H+ [extracellular space] + Xanthine [extracellular space] -> H+ [cytosol] + Xanthine [cytosol]
   Genes: 1154905.3.573.peg

448. Transport of estriol-16-glucuronide
   16-Glucuronide-estriol [extracellular space] -> 16-Glucuronide-estriol [cytosol]
   Genes: 1154905.3.189_58.peg or 1154905.3.190_58.peg or 1154905.3.191_58.peg

449. Major Facilitator(MFS) TCDB:2.A.1.14.6
   Chloride [extracellular space] <-> Chloride [cytosol]
   Genes: SAG0314_RS114930 or SAG0314_RS116445
   MetaNetX MNXR1218

450. 7-Aminoclonazepam transport, reversible, hypothetical reaction
   7-Aminoclonazepam [extracellular space] <-> 7-Aminoclonazepam [cytosol]

451. 7-Amino Nitrozepam transport, reversible, hypothetical reaction
   7-Amino Nitrozepam [extracellular space] <-> 7-Amino Nitrozepam [cytosol]

452. Clonazepam transport, reversible, hypothetical reaction
   Clonazepam [extracellular space] <-> Clonazepam [cytosol]

453. Transport of 1,4-Dihydroxy-2-naphthoate, hypothetical reaction
   1,4-Dihydroxy-2-naphthoate [extracellular space] <-> 1,4-Dihydroxy-2-naphthoate [cytosol]

454. Nitrosochloramphenicol transport, reversible, hypothetical reaction
   Nitrosochloramphenicol [extracellular space] <-> Nitrosochloramphenicol [cytosol]

455. Nitrazepam transport, reversible, hypothetical reaction
   Nitrazepam, Benzalin, Neozepam [extracellular space] <-> Nitrazepam, Benzalin, Neozepam [cytosol]

456. cadmium transport out via antiport, reversible
   Cadmium [cytosol] + H+ [extracellular space] + potassium [extracellular space] <-> Cadmium [extracellular space] + H+ [cytosol] + potassium [cytosol]
   Genes: SAG0314_RS115445
   MetaNetX MNXR79902

457. potassium transport via uniport reversible (facilitated diffusion)
   potassium [extracellular space] <-> potassium [cytosol]
   MetaNetX MNXR3189

458. potassium proton antiporter irreversible
   H+ [extracellular space] + potassium [cytosol] -> H+ [cytosol] + potassium [extracellular space]
   Genes: (SAG0314_RS111720 or SAG0314_RS111905) or (SAG0314_RS111910 or SAG0314_RS111715)

459. Zinc transport out via antiport
   H+ [extracellular space] + potassium [extracellular space] + Zinc [cytosol] <-> H+ [cytosol] + potassium [cytosol] + Zinc [extracellular space]
   Genes: SAG0314_RS115445
   MetaNetX MNXR27629

460. zinc transport via ABC system, EC 3.6.3.5
   ATP [cytosol] + H2O [cytosol] + Zinc [extracellular space] -> ADP [cytosol] + H+ [cytosol] + phosphate [cytosol] + Zinc [cytosol]
   Genes: SAG0314_RS114100 and unknown gene and SAG0314_RS114105
   MetaNetX MNXR5385

461. beta-glucuronidase reaction product export Chloramphenicol
   Chloramphenicol [cytosol] -> Chloramphenicol [extracellular space]

462. Chloramphenicol transport, reversible, hypothetical reaction
   Chloramphenicol [extracellular space] <-> Chloramphenicol [cytosol]

463. Copper transport via ABC system, EC 3.6.3.4
   ATP [cytosol] + Cu2+ [extracellular space] + H2O [cytosol] -> ADP [cytosol] + Cu2+ [cytosol] + H+ [cytosol] + phosphate [cytosol]
   Genes: SAG0314_RS119505
   MetaNetX MNXR19990

464. Copper export via ATPase, EC 3.6.3, 3.6.3.4
   ATP [cytosol] + Cu2+ [cytosol] + H2O [cytosol] -> ADP [cytosol] + Cu2+ [extracellular space] + H+ [cytosol] + phosphate [cytosol]
   Genes: SAG0314_RS119505
   MetaNetX MNXR19990

465. transport of D-Glucuronate Hesperetin 3-O-Glucuronide (Aglycone Of Hesperidin)
   Hesperetin 3-O-Glucuronide (Aglycone Of Hesperidin) [extracellular space] -> Hesperetin 3-O-Glucuronide (Aglycone Of Hesperidin) [cytosol]
   Genes: 1154905.3.189_58.peg or 1154905.3.190_58.peg or 1154905.3.191_58.peg

466. beta-glucuronidase reaction product export Hesperetin 3-O-Glucuronide (Aglycone Of Hesperidin)
   Hesperetin 3-O-Glucuronide (Aglycone Of Hesperidin) [cytosol] -> Hesperetin 3-O-Glucuronide (Aglycone Of Hesperidin) [extracellular space]

467. transport of D-Glucuronate Hesperetin 7-O-Glucuronide (Aglycone Of Hesperidin)
   Hesperetin 7-O-Glucuronide (Aglycone Of Hesperidin) [extracellular space] -> Hesperetin 7-O-Glucuronide (Aglycone Of Hesperidin) [cytosol]
   Genes: 1154905.3.189_58.peg or 1154905.3.190_58.peg or 1154905.3.191_58.peg

468. beta-glucuronidase reaction product export Hesperetin 7-O-Glucuronide (Aglycone Of Hesperidin)
   Hesperetin 7-O-Glucuronide (Aglycone Of Hesperidin) [cytosol] -> Hesperetin 7-O-Glucuronide (Aglycone Of Hesperidin) [extracellular space]

469. magnesium transport via ABC system, EC 3.6.3.2
   ATP [cytosol] + H2O [cytosol] + magnesium [extracellular space] -> ADP [cytosol] + H+ [cytosol] + magnesium [cytosol] + phosphate [cytosol]
   MetaNetX MNXR3513

470. magnesium transport in/out via permease (no H+)
   magnesium [cytosol] <-> magnesium [extracellular space]
   Genes: (WP_000812121.1 or WP_000634647.1) or (SAG0314_RS117890 or SAG0314_RS112290 or SAG0314_RS115380)
   MetaNetX MNXR3516

471. D-ribose transport out via ABC system
   ATP [cytosol] + H2O [cytosol] + D-ribose [cytosol] -> ADP [cytosol] + H+ [cytosol] + phosphate [cytosol] + D-ribose [extracellular space]
   Genes: SAG0314_RS114710 and SAG0314_RS114695 and SAG0314_RS114705 and SAG0314_RS114700
   MetaNetX MNXR69860

472. D-ribose transport via ABC system, EC 3.6.3.17
   ATP [cytosol] + H2O [cytosol] + D-ribose [extracellular space] -> ADP [cytosol] + H+ [cytosol] + phosphate [cytosol] + D-ribose [cytosol]
   Genes: SAG0314_RS114710 and SAG0314_RS114695 and SAG0314_RS114705 and SAG0314_RS114700
   MetaNetX MNXR69860

473. transport of D-Glucuronate N-(2-Methyl-3-Chloro-5-Hydroxyphenyl)-Anthranilic Acid
   N-(2-Methyl-3-Chloro-5-Hydroxyphenyl)-Anthranilic Acid [extracellular space] -> N-(2-Methyl-3-Chloro-5-Hydroxyphenyl)-Anthranilic Acid [cytosol]
   Genes: 1154905.3.189_58.peg or 1154905.3.190_58.peg or 1154905.3.191_58.peg

474. beta-glucuronidase reaction product export N-(2-Methyl-3-Chloro-5-Hydroxyphenyl)-Anthranilic Acid
   N-(2-Methyl-3-Chloro-5-Hydroxyphenyl)-Anthranilic Acid [cytosol] -> N-(2-Methyl-3-Chloro-5-Hydroxyphenyl)-Anthranilic Acid [extracellular space]

Subsystem: Transport, extracellular